One subsystem of AGORA2 Streptococcus pneumoniae R6, a genome-scale metabolic model of Streptococcus pneumoniae R6, version 2.01: 3 reactions and 1 gene.

- H2O + 1D-myo-inositol 1-phosphate(2-) → myo-inositol + phosphate in the cytosol. Myo-Inositol 1-Phosphatase (EC 3.1.3.25), encoded by spr1260.
- H2O + 1D-myo-inositol 3-phosphate(2-) → myo-inositol + phosphate in the cytosol. Myo-Inositol 3-Phosphatase (EC 3.1.3.25), encoded by spr1260.
- H2O + 1D-myo-inositol 4-phosphate(2-) → myo-inositol + phosphate in the cytosol. Myo-Inositol 4-Phosphatase (EC 3.1.3.25), encoded by spr1260.

Subsystem: Inositol phosphate metabolism